Metabolite Repair in an organism or community that the file does not name
Subsystem of SRR9206304.asm1 (Gibbons-Lab/2021_microbiome_course_data), a genome-scale metabolic model of an organism or community that the file does not name. It holds 8 reactions and 2 genes.
The model file names no subsystems; reactions are grouped by the subsystem or pathway that their identifiers have in BiGG, VMH, KEGG or MetaCyc, so a group may be only a fragment of its pathway.

1. NADH hydratase
   H2O + NADH → (R)-NADHX  (cytosol)
   Genes: k141_199_14 (can also be spontaneous)

2. NADHX epimerase
   Adenosine 5'-(3-{5-[(2S)-5-carbamoyl-2-hydroxy-3,4-dihydropyridin-1-yl]-5-deoxy-?-D-ribofuranosyl} dihydrogen diphosphate) ⇌ (R)-NADHX  (cytosol)
   Genes: k141_248_16

3. NADH hydratase
   H2O + NADH → Adenosine 5'-(3-{5-[(2S)-5-carbamoyl-2-hydroxy-3,4-dihydropyridin-1-yl]-5-deoxy-?-D-ribofuranosyl} dihydrogen diphosphate)  (cytosol)
   Genes: k141_199_14 (can also be spontaneous)

4. NADHX dehydratase
   ADP + Adenosine 5'-(3-{5-[(2S)-5-carbamoyl-2-hydroxy-3,4-dihydropyridin-1-yl]-5-deoxy-?-D-ribofuranosyl} dihydrogen diphosphate) → AMP + H+ + NADH + Phosphate  (cytosol)
   Genes: k141_248_16

5. NADPH hydratase
   H2O + NADPH → (R)-NADPHX  (cytosol)
   Genes: k141_199_14 (can also be spontaneous)

6. NADPHX epimerase
   (R)-NADPHX ⇌ (S)-NADPHX  (cytosol)
   Genes: k141_248_16

7. NADPHX dehydratase
   ADP + (S)-NADPHX → AMP + H+ + NADPH + Phosphate  (cytosol)
   Genes: k141_248_16

8. NADPH hydratase
   H2O + NADPH → (S)-NADPHX  (cytosol)
   Genes: k141_199_14 (can also be spontaneous)